Arginine and proline metabolism in an organism or community that the file does not name
Subsystem of E. coli iJR904 (bioasp/meneco-pp), a genome-scale metabolic model of an organism or community that the file does not name. It holds 39 reactions.
The model file names no subsystems; reactions are grouped by the subsystem or pathway that their identifiers have in BiGG, VMH, KEGG or MetaCyc, so a group may be only a fragment of its pathway.

1. ADMDCr
   S-Adenosyl-L-methionine + H+ <-> CO2 + S-Adenosylmethioninamine  (cytosol)

2. Spermidine synthase (SPMS), EC 2.5.1.16
   S-Adenosylmethioninamine + Putrescine -> H+ + 5-Methylthioadenosine + Spermidine  (cytosol)

3. Methylthioadenosine nucleosidase (MTAN), EC 3.2.2.16, 3.2.2.9
   5-Methylthioadenosine + H2O -> Adenine + 5-Methylthio-D-ribose  (cytosol)

4. 5-methylthioribose kinase (MTRK), EC 2.7.1.100
   5-Methylthio-D-ribose + ATP C10H12N5O13P3 -> ADP C10H12N5O10P2 + H+ + 5-Methylthio-5-deoxy-D-ribose 1-phosphate  (cytosol)

5. 5-methylthioribose-1-phosphate isomerase (MTRI), EC 5.3.1.23
   5-Methylthio-5-deoxy-D-ribose 1-phosphate <-> 5-Methylthio-5-deoxy-D-ribulose 1-phosphate  (cytosol)

6. 5-Methylthio-5-deoxy-D-ribulose 1-phosphate dehydratase (MDRPD), EC 4.2.1.109
   5-Methylthio-5-deoxy-D-ribulose 1-phosphate -> H2O + 2,3-diketo-5-methylthio-1-phosphopentane  (cytosol)

7. 2,3-diketo-5-methylthio-1-phosphopentane degradation reaction (DKMPPD)
   2,3-diketo-5-methylthio-1-phosphopentane + H2O + O2 -> 2 H+ + 2-keto-4-methylthiobutyrate + Phosphate + Formate  (cytosol)

8. 2-keto-4-methylthiobutyrate transamination (UNK3), EC 2.6.1.5, 2.6.1.57
   2-keto-4-methylthiobutyrate + glu-L -> 2-Oxoglutarate + met-L  (cytosol)

9. 4-aminobutyrate transaminase (ABTA), EC 2.6.1.19
   4-Aminobutanoate + 2-Oxoglutarate -> glu-L + Succinic semialdehyde  (cytosol)

10. N-acetylglutamate synthase (ACGS), EC 2.3.1.1
   Acetyl-CoA + glu-L -> H+ + N-Acetyl-L-glutamate + CoA  (cytosol)

11. Acetylglutamate kinase (ACGK), EC 2.7.2.8
   N-Acetyl-L-glutamate + ATP C10H12N5O13P3 -> ADP C10H12N5O10P2 + N-Acetyl-L-glutamyl 5-phosphate  (cytosol)

12. N-acetyl-g-glutamyl-phosphate reductase (AGPR), EC 1.2.1.38
   N-Acetyl-L-glutamate 5-semialdehyde + NADP+ + Phosphate <-> H+ + NADPH + N-Acetyl-L-glutamyl 5-phosphate  (cytosol)

13. Acetylornithine transaminase (ACOTA), EC 2.6.1.11
   N2-Acetyl-L-ornithine + 2-Oxoglutarate <-> glu-L + N-Acetyl-L-glutamate 5-semialdehyde  (cytosol)

14. N-acetylornithine deacetylase (NACODA)
   N-Acetyl-L-glutamate 5-semialdehyde + H2O -> L-Glutamate 5-semialdehyde + Acetate  (cytosol)

15. L-glutamate 5-semialdehyde dehydratase (spontaneous) (G5SADs)
   L-Glutamate 5-semialdehyde -> H+ + H2O + 1-Pyrroline-5-carboxylate  (cytosol)

16. 1-pyrroline-5-carboxylate dehydrogenase (P5CD), EC 1.2.1.88, 1.5.1.12
   1-Pyrroline-5-carboxylate + 2 H2O + NAD+ -> H+ + glu-L + NADH  (cytosol)

17. Glutamate 5-kinase (GLU5K), EC 2.7.2.11
   ATP C10H12N5O13P3 + glu-L -> ADP C10H12N5O10P2 + L-Glutamate 5-phosphate  (cytosol)

18. Glutamate-5-semialdehyde dehydrogenase (G5SD), EC 1.2.1.41
   L-Glutamate 5-phosphate + H+ + NADPH -> L-Glutamate 5-semialdehyde + NADP+ + Phosphate  (cytosol)

19. Pyrroline-5-carboxylate reductase (P5CR), EC 1.5.1.2
   1-Pyrroline-5-carboxylate + 2 H+ + NADPH -> pro-L + NADP+  (cytosol)

20. Proline dehydrogenase (PROD2), EC 1.5.-.-, 1.5.99.8
   FAD + pro-L -> H+ + FADH2 + 1-Pyrroline-5-carboxylate  (cytosol)

21. Succinate-semialdehyde dehydrogenase (NAD) (SSALx), EC 1.2.1.16, 1.2.1.24
   H2O + NAD+ + Succinic semialdehyde -> Succinate + 2 H+ + NADH  (cytosol)

22. Succinate-semialdehyde dehydrogenase (NADP) (SSALy), EC 1.2.1.16, 1.2.1.79
   H2O + NADP+ + Succinic semialdehyde -> Succinate + 2 H+ + NADPH  (cytosol)

23. Ornithine transaminase (ORNTA), EC 2.6.1.13
   2-Oxoglutarate + Ornithine -> L-Glutamate 5-semialdehyde + glu-L  (cytosol)

24. Putrescine Transaminase (PTRCTA), EC 2.6.1.29, 2.6.1.82
   2-Oxoglutarate + Putrescine -> glu-L + 4-Aminobutanal  (cytosol)

25. Aminobutyraldehyde dehydrogenase (ABUTD), EC 1.2.1.-, 1.2.1.19, 1.2.1.3
   4-Aminobutanal + H2O + NAD+ -> 2 H+ + 4-Aminobutanoate + NADH  (cytosol)

26. Succinylornithine transaminase (SOTA), EC 2.6.1.81
   2-Oxoglutarate + N2-Succinyl-L-ornithine -> glu-L + N2-Succinyl-L-glutamate 5-semialdehyde  (cytosol)

27. Succinylglutamic semialdehyde dehydrogenase (SGSAD), EC 1.2.1.71
   H2O + NAD+ + N2-Succinyl-L-glutamate 5-semialdehyde -> 2 H+ + N2-Succinyl-L-glutamate + NADH  (cytosol)

28. Succinylglutamate desuccinylase (SGDS), EC 3.5.1.96
   H2O + N2-Succinyl-L-glutamate -> Succinate + glu-L  (cytosol)

29. 2 3 diketo 5 methylthio 1 phosphopentane degradation reaction (DKMPPD2)
   2,3-diketo-5-methylthio-1-phosphopentane + 3 H2O -> 6 H+ + 2-keto-4-methylthiobutyrate + Phosphate + Formate  (cytosol)

30. Spermidine acetyltransferase (SPMDAT1), EC 2.3.1.57
   Acetyl-CoA + Spermidine -> H+ + N1-Acetylspermidine + CoA  (cytosol)

31. Spermidine acetyltransferase (N8) (SPMDAT2), EC 2.3.1.57, 2.6.1.29
   Acetyl-CoA + Spermidine -> H+ + N8-Acetylspermidine + CoA  (cytosol)

32. Argininosuccinate lyase (ARGSL), EC 4.3.2.1
   N(omega)-(L-Arginino)succinate <-> arg-L + Fumarate  (cytosol)

33. Arginine decarboxylase (ARGDC), EC 4.1.1.19
   arg-L + H+ -> CO2 + Agmatine  (cytosol)

34. Agmatinase (AGMT), EC 3.5.3.11
   Agmatine + H2O -> Urea CH4N2O + Putrescine  (cytosol)

35. Arginine succinyltransferase (AST), EC 2.3.1.109
   arg-L + Succinyl-CoA -> N2-Succinyl-L-arginine + H+ + CoA  (cytosol)

36. CBMK
   ATP C10H12N5O13P3 + CO2 + Ammonium -> ADP C10H12N5O10P2 + 2 H+ + Carbamoyl phosphate  (cytosol)

37. Ornithine carbamoyltransferase (OCBT), EC 2.1.3.3
   Carbamoyl phosphate + Ornithine <-> H+ + citr-L + Phosphate  (cytosol)

38. Carbamoyl-phosphate synthase (glutamine-hydrolysing) (CBPS), EC 6.3.5.5
   2 ATP C10H12N5O13P3 + gln-L + H2O + Bicarbonate -> 2 ADP C10H12N5O10P2 + 2 H+ + glu-L + Carbamoyl phosphate + Phosphate  (cytosol)

39. Glutathionylspermidine amidase (GSPMDA), EC 3.5.1.-, 3.5.1.78
   Glutathionylspermidine + H2O -> Reduced glutathione + Spermidine  (cytosol)